Citrate cycle (TCA cycle) in Desulfosporosinus cupriresistens
Subsystem of 1633135.0 (lanl/friendlyNets), a genome-scale metabolic model of Desulfosporosinus cupriresistens. It holds 8 reactions and 15 genes.
The model file names no subsystems; reactions are grouped by the subsystem or pathway that their identifiers have in BiGG, VMH, KEGG or MetaCyc, so a group may be only a fragment of its pathway.

reaction | equation | compartment | EC | gene rule | PMID
Pyruvate:carbon-dioxide ligase (ADP-forming) | ATP + Pyruvate + H2CO3 => ADP + Phosphate + Oxaloacetate + H+ | cytosol | 6.4.1.1 | WP_068964603.1 or WP_068963413.1 or WP_068965413.1 | -
acetyl-CoA:oxaloacetate C-acetyltransferase (thioester-hydrolysing) | H2O + Acetyl-CoA + Oxaloacetate => CoA + H+ + Citrate | cytosol | 2.3.3.1, 2.3.3.16, 2.3.3.3 | WP_068963006.1 | -
citrate hydro-lyase (cis-aconitate-forming) | Citrate <=> H2O + cis-Aconitate | cytosol | 4.2.1.3, 4.2.1.4 | WP_068962869.1 | -
isocitrate hydro-lyase (cis-aconitate-forming) | Isocitrate <=> cis-Aconitate + H2O | cytosol | 4.2.1.3 | WP_068962869.1 | -
(S)-malate hydro-lyase (fumarate-forming) | L-Malate <=> H2O + Fumarate | cytosol | 4.2.1.2 | WP_068963129.1 or WP_068964914.1 or WP_068964915.1 or WP_068963128.1 | -
Isocitrate:NADP+ oxidoreductase (decarboxylating) | Isocitrate + NADP <=> NADPH + H+ + Oxalosuccinate | cytosol | 1.1.1.42 | WP_068964745.1 | -
oxalosuccinate carboxy-lyase (2-oxoglutarate-forming) | Oxalosuccinate + H+ => 2-Oxoglutarate + CO2 | cytosol | 1.1.1.42, 4.1.1.- | WP_068964745.1 | -
2-oxoglutarate:ferredoxin oxidoreductase (decarboxylating) | CoA + 2-Oxoglutarate + 2 Oxidizedferredoxin => CO2 + H+ + Succinyl-CoA + 2 Reducedferredoxin | cytosol | 1.2.7.3 | WP_068964471.1 or WP_068964195.1 or WP_068964469.1 or WP_068964195.1 or WP_068964470.1 or WP_068964193.1 | -